photosynthetic 3-hydroxybutanoate biosynthesis (engineered) in an organism or community that the file does not name
Subsystem of BPE_RA10 (Devlin-Moyer/macaw), a genome-scale metabolic model of an organism or community that the file does not name. It holds 3 reactions and 4 genes.

1. enolase;phosphoglycerate enolase;phosphopyruvate hydratase, EC 4.2.1.11
   2-phospho-D-glycerate ⇌ phosphoenolpyruvate + H2O  (system)
   Genes: BP2386

2. pyruvate kinase, EC 2.7.1.40
   ADP + phosphoenolpyruvate + H+ → ATP + pyruvate  (system)
   Genes: BP3333

3. pyruvate dehydrogenase
   CoA + NAD+ + pyruvate → acetyl-CoA + CO2 + NADH  (system)
   Genes: BP0993 or BP1121